One subsystem of 981333.9 (emmamglass/ProbioticsAndWomensHealth), a genome-scale metabolic model of Acinetobacter parvus DSM 16617 = CIP 108168: 14 reactions and 16 genes.
The model file names no subsystems; reactions are grouped by the subsystem or pathway that their identifiers have in BiGG, VMH, KEGG or MetaCyc, so a group may be only a fragment of its pathway.
The model names genes by KEGG entries, such as dalk:DSCA_07670. These are probably homologs, not this organism's own genes.

1. glyceraldehyde ferredoxin oxidoreductase, EC 1.2.7.5
   D-Glyceraldehyde + H2O + Oxidizedferredoxin <-> Glycerate + 3 H+ + Reducedferredoxin  (cytosol)
   Genes: dalk:DSCA_07670

2. Phosphoglucomutase, EC 5.4.2.2, 5.4.2.7
   Ribose 1-phosphate <-> alpha-D-Ribose 5-phosphate  (cytosol)
   Genes: stur:STURON_00823 or ads:FPL17_09820

3. Transketolase, EC 2.2.1.1
   D-Xylulose5-phosphate + alpha-D-Ribose 5-phosphate <-> Glyceraldehyde3-phosphate + Sedoheptulose7-phosphate  (cytosol)
   Genes: ajn:BVL33_08855

4. Transaldolase, EC 2.2.1.2
   Sedoheptulose7-phosphate + Glyceraldehyde3-phosphate <-> D-fructose-6-phosphate + D-Erythrose4-phosphate  (cytosol)
   Genes: ajn:BVL33_11860

5. D-Fructose 6-phosphate:D-glyceraldehyde-3-phosphate glycolaldehyde transferase, EC 2.2.1.1
   D-Xylulose5-phosphate + D-Erythrose4-phosphate <-> Glyceraldehyde3-phosphate + 6-O-phosphonato-beta-D-fructofuranose  (cytosol)
   Genes: ajn:BVL33_08855

6. D-Gluconate:Nadp+ 2-Oxidoreductase, EC 1.1.1.215
   GLCN + NADP <-> 2-Dehydro-D-gluconate + NADPH + H+  (cytosol)
   Genes: ahl:AHTJS_05350

7. Ribokinase, EC 2.7.1.15
   D-Ribose + ATP <-> ADP + H+ + ribose-5-phosphate  (cytosol)
   Genes: sod:Sant_2358

8. 5-phosphoribose isomerase, EC 5.3.1.6
   ribose-5-phosphate <-> D-Ribulose5-phosphate  (cytosol)
   Genes: hor:Hore_17930 or ajn:BVL33_10225

9. Phosphogluconate Dehydrogenase (Decarboxylating), EC 1.1.1.351, 1.1.1.44
   6-Phospho-D-gluconate + NADP <-> D-Ribulose5-phosphate + NADPH + CO2  (cytosol)
   Genes: snu:SPNA45_01674 or mkr:MKOR_00050

10. Erythrose-4-Phosphate Epimerase, EC 5.1.3.1
   D-Ribulose5-phosphate <-> D-Xylulose5-phosphate  (cytosol)
   Genes: ajn:BVL33_05025

11. 5-phosphoribose pyrophosphorylase, EC 2.7.6.1
   ATP + ribose-5-phosphate <-> AMP + H+ + PRPP  (cytosol)
   Genes: ajn:BVL33_05810 or cau:Caur_3604

12. Deoxyribokinase, EC 2.7.1.15
   deoxyribose-5-phosphate + ADP + H+ <-> Thyminose + ATP  (cytosol)
   Genes: sod:Sant_2358

13. 6-Phosphogluconolactonase, EC 3.1.1.31
   6-phospho-D-glucono-1-5-lactone + H2O <-> H+ + 6-Phospho-D-gluconate  (cytosol)
   Genes: cej:GC089_08350

14. D-glucose:ubiquinone oxidoreductase, EC 1.1.5.2
   Q + ALPHA-D-GLUCOSE <-> Gluconolactone + QH2  (cytosol)
   Genes: hma:pNG7073

Subsystem: Pentose phosphate pathway